Parabacteroides sp. D13 (cgj-tang/MAMBO_MCMC_run), a genome-scale metabolic model of Parabacteroides sp. D13: subsystems with one or two reactions
The model file names no subsystems; reactions are grouped by the subsystem or pathway that their identifiers have in BiGG, VMH, KEGG or MetaCyc, so a group may be only a fragment of its pathway.

Aminobenzoate degradation
1. 4-Nitrophenyl phosphate phosphohydrolase (4NTPPH2), EC 3.1.3.1, 3.1.3.2, 3.1.3.41
   4-nitrophenyl phosphate(2-) + H2O -> H+ + phosphate + 4-Hydroxynitrobenzene, p-Nitrophenol  (cytosol)
   Genes: (0000000.0.peg.1029 [g25] and 0000000.0.peg.1031 [g26]) or 0000000.0.peg.1555 [g27] or 0000000.0.peg.2586 [g28]

Energy Production and Conversion
1. pyruvatethiamin diphosphate acetaldehydetransferase (ACLS_a), EC 2.2.1.6
   H+ + pyruvate + Thiamine diphosphate -> CO2 + Hydroxy ethyl Thiamin diphosphate  (cytosol)
   Genes: 563193.3.peg.3094 [g48] and 563193.3.peg.3095 [g49]

UREA CYCLE
1. Acetylornithine deacetylase, reversible (ACODAr), EC 3.5.1.14, 3.5.1.16
   N(2)-acetyl-L-ornithine + H2O <-> acetate + Ornithine  (cytosol)
   Genes: 0000000.0.peg.82 [g55]

Butanoate metabolism
1. acetoin dehydrogenase complex (ACTNDH), EC 2.3.1.190
   (R)-Acetoin + CoA + NAD+ <-> acetaldehyde + Acetyl-CoA + H+ + NADH  (cytosol)
   Genes: 0000000.0.peg.1441 [g59] and 0000000.0.peg.1442 [g60] and 0000000.0.peg.1444 [g61]
2. (R)-3-Hydroxybutanoate:NAD+ oxidoreductase (BDH), EC 1.1.1.30
   (R)-3-hydroxybutyrate + NAD+ <-> acetoacetate + H+ + NADH  (cytosol)
   Genes: 0000000.0.peg.4163 [g169]

Selenoamino acid metabolism
1. adenylyl-selenate kinase (ADSELK), EC 2.7.1.25
   Adenylylselenate + ATP -> 3'-Phosphoadenylylselenate + ADP + H+  (cytosol)
   Genes: 563193.3.peg.1507 [g79]

Phosphonate and phosphinate metabolism
1. 2 aminoethylphosphonate pyruvate transaminase (AEPPT), EC 2.6.1.37
   2-Aminoethylphosphonate + pyruvate -> L-alanine + Phosphonoacetaldehyde  (cytosol)
   Genes: 0000000.0.peg.4243 [g82]

Aminosugars metabolism
1. Hexosaminidase (AHEXASE3), EC 3.2.1.52
   N,N-diacetylchitobiose + H2O <-> 2 N-acetyl-D-glucosamine  (cytosol)
   Genes: 0000000.0.peg.1422 [g89] or 0000000.0.peg.1983 [g90] or 0000000.0.peg.3485 [g91] or 0000000.0.peg.4031 [g92] or 0000000.0.peg.743 [g93]
2. UDP-N-acetylglucosamine 4-epimerase (UAG4E), EC 5.1.3.7
   UDP-N-acetyl-alpha-D-glucosamine(2-) <-> UDP-N-acetyl-D-galactosamine(2-)  (cytosol)
   Genes: 0000000.0.peg.2610 [g720] or 0000000.0.peg.4119 [g721]

Redox Metabolism
1. aldehyde dehydrogenase (formaldehyde, NAD) (ALDD1), EC 1.2.1.46
   formaldehyde + H2O + NAD+ -> Formate + 2 H+ + NADH  (cytosol)
2. cytochrome oxidase bd (menaquinol-8: 2 protons) (CYTBD2), EC 1.10.3.12
   2 H+ [cytosol] + Menaquinol 8 [cytosol] + 0.5 O2 [cytosol] -> H2O [cytosol] + 2 H+ [extracellular] + Menaquinone 8 [cytosol]
   Genes: (0000000.0.peg.3606 [g216] and 0000000.0.peg.3607 [g217]) or 0000000.0.peg.929 [g218]

Peptidoglycan biosynthesis
1. N-acetylmuramoyl-L-alanine amidase (AMAA), EC 3.5.1.28
   N-Acetyl-D-muramoyl-L-alanine + H2O -> N-Acetyl-D-muramoate + L-alanine  (cytosol)
   Genes: 0000000.0.peg.1301 [g110] or 0000000.0.peg.2652 [g111] or 0000000.0.peg.3838 [g112]
2. glutamine synthetase (uaagmda) (GLNSP3), EC 6.3.1.2
   ATP + Ammonium + Undecaprenyl-diphospho-N-acetylmuramoyl-(N-acetylglucosamine)-L-ala-D-glu-meso-2,6-diaminopimeloyl-D-ala-D-ala -> ADP + H+ + phosphate + Undecaprenyl-diphospho-N-acetylmuramoyl-(N-acetylglucosamine)-L-alanyl-D-glutaminyl-meso-2,6-diaminopimeloyl-D-alanyl-D-alanine  (cytosol)
   Genes: 0000000.0.peg.710 [g356]

Phenylalanine, tyrosine and tryptophan biosynthesis
1. anthranilate synthase 2 (ANS2), EC 4.1.3.27
   chorismate + Ammonium -> anthranilate + H2O + H+ + pyruvate  (cytosol)
   Genes: 563193.3.peg.1343 [g121] and 563193.3.peg.1344 [g122]
2. phosphoribosylanthranilate isomerase (PRAI), EC 5.3.1.24
   N-(5-Phospho-D-ribosyl)anthranilate <-> 1-(2-Carboxyphenylamino)-1-deoxy-D-ribulose 5-phosphate  (cytosol)
   Genes: 563193.3.peg.1340 [g612]

Plant polysaccharide degradation
1. arabinotriose arabinosidase (ARABASE3e), EC 3.2.1.55
   Arabinotriose + 2 H2O -> 3 L-arabinose  (extracellular)
   Genes: 0000000.0.peg.1985 [g130] or 0000000.0.peg.2683 [g131] or (0000000.0.peg.3238 [g132] and 0000000.0.peg.3239 [g133])
2. a-galactosidase (stachyose) (STYSGH), EC 3.2.1.22
   H2O + Stachyose <-> D-Galactose + Raffinose  (cytosol)
   Genes: 0000000.0.peg.2479 [g334] or 0000000.0.peg.4072 [g335]

Urea cycle/amino group metabolism
1. arginase (ARGN), EC 3.5.3.1
   L-argininium(1+) + H2O -> Ornithine + Urea  (cytosol)
   Genes: 0000000.0.peg.1128 [g135] or 0000000.0.peg.342 [g136] or 0000000.0.peg.3631 [g137]

Respiration
1. ATP synthase (four protons for one ATP) (ATPS4), EC 3.6.3.14
   ADP [cytosol] + 4 H+ [extracellular] + phosphate [cytosol] -> ATP [cytosol] + H2O [cytosol] + 3 H+ [cytosol]
   Genes: 0000000.0.peg.3860 [g160] and 0000000.0.peg.3861 [g161] and 0000000.0.peg.3863 [g162] and 0000000.0.peg.3864 [g163] and 0000000.0.peg.3865 [g164] and 0000000.0.peg.3866 [g165] and 0000000.0.peg.3867 [g166] and 0000000.0.peg.3868 [g167]
2. Ammonia-forming cytochrome c nitrite reductase, periplasmic (Menaquinol) (NO2rPmq), EC 1.7.2.2
   2 H+ [extracellular] + 3 Menaquinol 8 [cytosol] + Nitrite [extracellular] -> 2 H2O [extracellular] + 3 Menaquinone 8 [cytosol] + Ammonium [extracellular]
   Genes: HMPREF0619_04107 [g514] and HMPREF0619_04108 [g515] and HMPREF0619_04109 [g516] and HMPREF0619_04110 [g517]

Nitrogen metabolism
1. carbamate hydro-lyase (CBMTHL2), EC 4.2.1.104
   Carbamate + 2 H+ <-> CO2 + Ammonium  (cytosol)
2. carboxylic acid dissociation (H2CO3D), EC 4.2.1.1
   CO2 + H2O <-> H+ + Bicarbonate  (cytosol)
   Genes: 0000000.0.peg.1117 [g390]

Alternate Carbon and Nitrogen source, Amines and Polyamines Metabolism
1. Choline sulfate sulfohydrolase (CHOLSH), EC 3.1.6.6
   Choline sulfate + H2O -> Choline + H+ + sulfate  (cytosol)
   Genes: 0000000.0.peg.3568 [g194]

Pyrimidine metabolism
1. dCMP deaminase (DCMPDA), EC 3.5.4.12
   dCMP + H2O + H+ <-> dUMP + Ammonium  (cytosol)
   Genes: 0000000.0.peg.3931 [g231]
2. Uridine kinase (ITP:Uridine) (URIK3), EC 3.2.1.18
   ITP(3-) + Uridine -> H+ + IDP(3-) + UMP  (cytosol)
   Genes: 0000000.0.peg.1055 [g220] or 0000000.0.peg.1527 [g221]

Glycerolipid metabolism
1. dihydroxyacetone kinase (DHAK), EC 2.7.1.29
   ATP + glycerone -> ADP + Dihydroxyacetone phosphate + H+  (cytosol)
   Genes: 0000000.0.peg.1382 [g239] and 0000000.0.peg.1383 [g240]

Folate biosynthesis
1. dihydroneopterin aldolase (DHNPA), EC 4.1.2.25
   Dihydroneopterin -> 2-Amino-4-hydroxy-6-hydroxymethyl-7,8-dihydropteridine + glycolaldehyde  (cytosol)
   Genes: 0000000.0.peg.3995 [g248]
2. dihydropteroate synthase (DHPS), EC 2.5.1.15
   2-Amino-4-hydroxy-6-hydroxymethyl-7,8-dihydropteridine + 4-Aminobenzoate -> Dihydropteroate + H2O  (cytosol)
   Genes: 0000000.0.peg.184 [g255]

Riboflavin metabolism
1. GTP cyclohydrolase II (GTPCII), EC 3.5.4.25
   GTP + 3 H2O -> 2,5-Diamino-6-hydroxy-4-(5-phosphoribosylamino)-pyrimidine + Formate + 2 H+ + Diphosphate  (cytosol)
   Genes: 0000000.0.peg.327 [g229]
2. diaminohydroxyphosphoribosylaminopyrimidine deaminase (DHPPDA), EC 3.5.4.26
   2,5-Diamino-6-hydroxy-4-(5-phosphoribosylamino)-pyrimidine + H2O + H+ -> 5-Amino-6-(5-phosphoribosylamino)uracil + Ammonium  (cytosol)
   Genes: 0000000.0.peg.542 [g129]

Pyrimidine catabolism
1. dihydrouracil dehydrogenase (NADP) (DURAD), EC 1.3.1.2
   5,6-dihydrouracil + NADP+ <-> H+ + NADPH + uracil  (cytosol)
   Genes: 0000000.0.peg.1905 [g268]
2. dihydrothymin dehydrogenase (NADP) (DURAD2), EC 1.3.1.2
   5,6-dihydrothymine + NADP+ <-> H+ + NADPH + Thymine  (cytosol)
   Genes: 0000000.0.peg.1905 [g268]

Fatty Acid Degradation
1. fatty-acid--CoA ligase (tetradecanoate) (FACOAL140), EC 6.2.1.3
   ATP + CoA + tetradecanoate (n-C14:0) <-> AMP + Diphosphate + Tetradecanoyl-CoA (n-C14:0CoA)  (cytosol)
   Genes: 0000000.0.peg.1369 [g288] or 0000000.0.peg.2629 [g289] or 0000000.0.peg.3342 [g290] or 0000000.0.peg.3353 [g291] or 0000000.0.peg.4032 [g292] or 0000000.0.peg.4144 [g293] or 0000000.0.peg.4161 [g294] or 0000000.0.peg.482 [g295] or 0000000.0.peg.677 [g296]

Teichoic acid biosynthesis
1. glycerol-3-phosphate cytidylyltransferase (G3PCT), EC 2.7.7.39
   CTP + Glycerol 3-phosphate + H+ -> CDPglycerol + Diphosphate  (cytosol)
   Genes: 0000000.0.peg.2211 [g322] or 0000000.0.peg.4322 [g323]

Galactose metabolism
1. Raffinose galactohydrolase (RAFGH), EC 3.2.1.22
   H2O + Raffinose -> D-Galactose + Sucrose  (cytosol)
   Genes: 0000000.0.peg.2479 [g334] or 0000000.0.peg.4072 [g335]
2. galactokinase (GALK), EC 2.7.1.6
   ATP + D-Galactose -> ADP + (2R,3R,4S,5R,6R)-3,4,5-trihydroxy-6-(hydroxymethyl)oxan-2-yl phosphate + H+  (cytosol)
   Genes: 0000000.0.peg.1224 [g331]

Purine synthesis
1. phosphoribosylglycinamide synthetase (PRAGS), EC 6.3.4.13
   ATP + Glycine + 5-Phospho-beta-D-ribosylamine -> ADP + N1-(5-Phospho-D-ribosyl)glycinamide + H+ + phosphate  (cytosol)
   Genes: 563193.3.peg.86 [g611]
2. phosphoribosylglycinamide formyltransferase, irreversible (GARFTi), EC 2.1.2.2
   10-Formyltetrahydrofolate + N1-(5-Phospho-D-ribosyl)glycinamide -> N2-Formyl-N1-(5-phospho-D-ribosyl)glycinamide + H+ + 5,6,7,8-Tetrahydrofolate  (cytosol)
   Genes: 563193.3.peg.420 [g337] or 563193.3.peg.4218 [g338]

Glycine, serine and threonine metabolism
1. glycine-cleavage complex (GCCa), EC 1.4.4.2
   Glycine + H+ + Lipoylprotein -> S-Aminomethyldihydrolipoylprotein + CO2  (cytosol)
   Genes: 0000000.0.peg.2570 [g341]

One carbon pool by folate
1. glycine cleavage complex (GCCb), EC 2.1.2.10
   S-Aminomethyldihydrolipoylprotein + 5,6,7,8-Tetrahydrofolate -> Dihydrolipolprotein + 5,10-Methylenetetrahydrofolate + Ammonium  (cytosol)
   Genes: 0000000.0.peg.1038 [g342] and 0000000.0.peg.3805 [g343]

Alternate Carbon and Nitrogen source, Dipeptide Metabolism
1. hydrolysis of glycylphenylalanine (GLYPHEHYc), EC 3.4.11.2, 3.4.13
   Glycylphenylalanine + H2O <-> Glycine + L-phenylalanine  (cytosol)
   Genes: 0000000.0.peg.1060 [g100] or 0000000.0.peg.1131 [g101] or 0000000.0.peg.1131 [g101] or 0000000.0.peg.1615 [g102] or 0000000.0.peg.2840 [g103] or 0000000.0.peg.3072 [g104] or 0000000.0.peg.3539 [g105]

Purine metabolism
1. Guanosine ribohydrolase (GNNUC), EC 3.2.2.1
   Guanosine + H2O -> Guanine + D-ribose  (cytosol)
   Genes: 0000000.0.peg.1234 [g73]
2. nucleoside-diphosphate kinase (ATP:IDP) (NDPK9), EC 2.7.4.6
   ATP + IDP(3-) <-> ADP + ITP(3-)  (cytosol)
   Genes: 0000000.0.peg.2672 [g509]

Amino acids and related molecules
1. Histidinol-phosphate aminotransferase (EC 2.6.1.9) (HSTPTr)
   2-Oxoglutarate + L-Histidinol phosphate <-> L-glutamate(1-) + 3-(Imidazol-4-yl)-2-oxopropyl phosphate  (cytosol)
   Genes: 563193.3.peg.1618 [g421]

Energy Metabolism
1. Hydrogenase (menaquinone8: 2 protons) (HYD2), EC 1.12.99.6
   Hydrogen [cytosol] + 2 H+ [cytosol] + Menaquinone 8 [cytosol] -> 2 H+ [extracellular] + Menaquinol 8 [cytosol]
   Genes: 0000000.0.peg.3393 [g423] and 0000000.0.peg.3394 [g424]

Central Metabolism
1. inositol 2 dehydrogenase (INS2D), EC 1.1.1.18
   myo-inositol + NAD+ -> 2-Inosose + H+ + NADH  (cytosol)
   Genes: 0000000.0.peg.3273 [g432] or 0000000.0.peg.3305 [g433] or 0000000.0.peg.3437 [g434] or (0000000.0.peg.3601 [g435] and 0000000.0.peg.3604 [g436])
2. Pyruvate,phosphate dikinase. (PPDK), EC 2.7.9.1
   ATP + phosphate + pyruvate -> AMP + H+ + Phosphoenolpyruvate + Diphosphate  (cytosol)
   Genes: 0000000.0.peg.1762 [g607]

Channel-type facilitator
1. potassium proton antiporter (Kt3r)
   H+ [extracellular] + potassium [cytosol] <-> H+ [cytosol] + potassium [extracellular]
   Genes: (0000000.0.peg.1492 [g449] and 0000000.0.peg.1493 [g450]) or (0000000.0.peg.3621 [g451] and 0000000.0.peg.3622 [g452])

Phenylalanine metabolism
1. L-arogenate:2-oxoglutarate aminotransferase (LARGNAT), EC 2.6.1.57
   L-Arogenate + Oxaloacetate <-> L-aspartate(1-) + Prephenate  (cytosol)
   Genes: 563193.3.peg.2249 [g156]
2. Phenylpyruvate:oxygen oxidoreductase (hydroxylating,decarboxylating) (PPOR), EC 1.13.11.27
   O2 + keto-phenylpyruvate -> 2-Hydroxyphenylacetate + CO2  (cytosol)
   Genes: 0000000.0.peg.4128 [g610]

Methylglyoxal Metabolism
1. methylglyoxal synthase (MGSA), EC 4.2.3.3
   Dihydroxyacetone phosphate -> methylglyoxal + phosphate  (cytosol)
   Genes: 0000000.0.peg.3105 [g489] or 0000000.0.peg.341 [g490]
2. lactoylglutathione lyase (LGTHL), EC 4.4.1.5
   Reduced glutathione + methylglyoxal -> (R)-S-lactoylglutathionate(1-)  (cytosol)
   Genes: 0000000.0.peg.431 [g464]

Tyrosine metabolism
1. Arogenate dehydrogenase (NAD+) (L_AROND), EC 1.3.1.43
   L-Arogenate + NAD+ <-> CO2 + NADH + L-tyrosine  (cytosol)
   Genes: 563193.3.peg.2247 [g469]

Anaplerotic Reactions
1. malic enzyme (NADP) (ME2), EC 1.1.1.40
   (S)-malate(2-) + NADP+ -> CO2 + NADPH + pyruvate  (cytosol)
   Genes: 0000000.0.peg.1154 [g480]

Inositol phosphate metabolism
1. myo-inositol 3-phosphatase (MI3PP), EC 3.1.3.25
   H2O + 1D-myo-inositol 3-phosphate(2-) -> myo-inositol + phosphate  (cytosol)
   Genes: 0000000.0.peg.3626 [g491]
2. myo-inositol 4-phosphatase (MI4PP), EC 3.1.3.25
   H2O + 1D-myo-inositol 4-phosphate(2-) -> myo-inositol + phosphate  (cytosol)
   Genes: 0000000.0.peg.3626 [g491]

Propanoate metabolism
1. Methylmalonyl-CoA mutase (MMM2r), EC 5.4.99.2
   Succinyl-CoA <-> (R)-methylmalonyl-CoA(5-)  (cytosol)
   Genes: 0000000.0.peg.2902 [g495] and 0000000.0.peg.2903 [g496]

Nucleotides and nucleic acids
1. NAD kinase (dTTP) (NADK2), EC 2.7.1.23
   dTTP + NAD+ -> dTDP + H+ + NADP+  (cytosol)
   Genes: 0000000.0.peg.2704 [g503]

Nicotinate and nicotinamide metabolism
1. NAPRTase (NAPRT), EC 6.3.4.21
   H+ + Nicotinate + 5-Phospho-alpha-D-ribose 1-diphosphate -> Nicotinate D-ribonucleotide + Diphosphate  (cytosol)

ATP-driven transport
1. nitrate transport via ABC system (NO3abc)
   ATP [cytosol] + H2O [cytosol] + Nitrate [extracellular] -> ADP [cytosol] + H+ [cytosol] + Nitrate [cytosol] + phosphate [cytosol]
   Genes: 0000000.0.peg.2258 [g518]

Vitamin B2 metabolism
1. 5-nucleotidase (dTMP) (NTD5_a), EC 3.1.3.35, 3.1.3.5, 3.1.3.89
   H2O + NMN -> phosphate + N-Ribosylnicotinamide  (cytosol)
   Genes: 0000000.0.peg.2183 [g2] or 0000000.0.peg.3409 [g3]

Nitrate Reduction Pathway
1. Cytochrome c nitrite reductase (NTRIR5), EC 1.7.2.2
   6 Ferricytochrome c + 2 H2O + Ammonium <-> 6 Ferrocytochrome C + 8 H+ + Nitrite  (cytosol)
   Genes: 0000000.0.peg.1432 [g522] or 0000000.0.peg.4092 [g523]

Pyrimidine synthesis
1. Orotidine-5'-phosphate pyrophosphate phosphoribosyltransferase (OROTPT), EC 2.4.2.10
   Orotate + 5-Phospho-alpha-D-ribose 1-diphosphate -> Orotidine 5'-phosphate + Diphosphate  (cytosol)
   Genes: 563193.3.peg.538 [g542]
2. uridine kinase (dTTP:Uridine) (URIK9), EC 2.7.1.48
   dTTP + Uridine -> dTDP + H+ + UMP  (cytosol)

aminophosphonate metabolism
1. phosphonoacetaldehyde hydrolase (PACTH), EC 3.11.1.1
   H2O + Phosphonoacetaldehyde -> acetaldehyde + phosphate  (cytosol)
   Genes: 0000000.0.peg.4244 [g545]

TCA cycle
1. pyruvate carboxylase (PC), EC 6.4.1.1
   ATP + Bicarbonate + pyruvate -> ADP + H+ + Oxaloacetate + phosphate  (cytosol)
   Genes: 0000000.0.peg.1415 [g548] or 0000000.0.peg.3652 [g33]

Cofactor biosynthesis: Vitamin B12
1. precorrin-8X methylmutase (PC8XM), EC 5.4.1.2
   H+ + Precorrin 8 -> Hydrogenobyrinate  (cytosol)
   Genes: 0000000.0.peg.1800 [g204]

Gluconeogenesis
1. pyruvate dehydrogenase (lipoamide) (PDHa), EC 1.2.4.1
   H+ + lipoamide + pyruvate -> S-Acetyldihydrolipoamide + CO2  (cytosol)
2. pyruvate dehydrogenase (dihydrolipoamide) reversible (PDHbr), EC 2.3.1.12
   S-Acetyldihydrolipoamide + CoA <-> Acetyl-CoA + dihydrolipoamide  (cytosol)
   Genes: 0000000.0.peg.1442 [g60]

Fatty Acid Metabolism
1. Phospholipase A1 (phosphatidylethanolamine, n-C16:0) (PLIPA1E160), EC 3.1.1.32
   H2O + phosphatidylethanolamine (dihexadecanoyl, n-C16:0) -> 2-Acyl-sn-glycero-3-phosphoethanolamine (n-C16:0) + H+ + Hexadecanoate (n-C16:0)  (cytosol)
   Genes: 0000000.0.peg.4056 [g598]

CoA Biosynthesis
1. phosphopantothenate-cysteine ligase (PPNCL3), EC 3.1.3.4
   D-4'-Phosphopantothenate + ATP + L-cysteine -> N-((R)-4-Phosphopantothenoyl)-L-cysteine + AMP + H+ + Diphosphate  (cytosol)
   Genes: 0000000.0.peg.1452 [g605]

Tetrahydrobiopterin
1. 6-pyruvoyltetrahydropterin synthase (PTHPS), EC 4.2.3.12
   7,8-dihydroneopterin 3'-triphosphate(4-) -> 6-pyruvoyl-5,6,7,8-tetrahydropterin + triphosphate(5-)  (cytosol)
   Genes: 0000000.0.peg.2336 [g628]

Raffinose Metabolism
1. raffinose hydrolyzing enzyme (RAFH), EC 3.2.1.26
   H2O + Raffinose -> D-Fructose + Melibiose  (cytosol)
   Genes: 0000000.0.peg.190 [g307]

LIPOATE METABOLISM
1. RE1944 (RE1944C), EC 2.3.1.65
   ATP + Lipoate <-> lipoyl-AMP(1-) + Diphosphate  (cytosol)
   Genes: 0000000.0.peg.1443 [g641]

Nucleotides
1. sulfate adenylyltransferase (SADT), EC 2.7.7.4
   ATP + H+ + sulfate -> 5'-adenylyl sulfate(2-) + Diphosphate  (cytosol)
   Genes: 0000000.0.peg.1508 [g653] and 0000000.0.peg.1509 [g654]

ROS Detoxification
1. superoxide dismutase (SPODM), EC 1.15.1.1
   2 H+ + 2 superoxide -> Hydrogen peroxide + O2  (cytosol)
   Genes: 0000000.0.peg.1930 [g672]
2. hydrogen-peroxide:hydrogen-peroxide oxidoreductase EC:1.11.1.6 (r0010)
   2 Hydrogen peroxide -> 2 H2O + O2  (cytosol)
   Genes: 0000000.0.peg.1147 [g862]

Cell wall
1. teichuronic acid n=45 unlinked GalNAc-GlcA repeated (TEICH45)
   45 UDP-N-acetyl-D-galactosamine(2-) + 45 UDP-D-glucuronate <-> 45 H+ + teichuronic acid (GlcA + GalNac, 45 repeating unit) + 45 UDP + 45 UMP  (cytosol)
   Genes: (0000000.0.peg.1991 [g686] and 0000000.0.peg.2284 [g687]) or (0000000.0.peg.1991 [g686] and 0000000.0.peg.3812 [g688])

Cofactor and Prosthetic Group Metabolism
1. hydrogen peroxide reductase (thioredoxin) (THIORDXi), EC 1.11.1.7
   Hydrogen peroxide + Reduced thioredoxin -> 2 H2O + Oxidized thioredoxin  (cytosol)
   Genes: 0000000.0.peg.1176 [g689] or 0000000.0.peg.1434 [g690] or 0000000.0.peg.2557 [g691] or 0000000.0.peg.317 [g692] or 0000000.0.peg.3196 [g693] or 0000000.0.peg.3253 [g694]

Sulfur metabolism
1. Thioredoxin reductase (EC 1.8.1.9) (TRDRr)
   H+ + NADPH + Oxidized thioredoxin <-> NADP+ + Reduced thioredoxin  (cytosol)
   Genes: 0000000.0.peg.2043 [g707]

Tryptophan metabolism
1. (1S,2R)-1-C-(indol-3-yl)glycerol 3-phosphate (TRPS3r), EC 4.2.1.20
   C-(3-Indolyl)-glycerol 3-phosphate <-> Glyceraldehyde 3-phosphate + Indole  (cytosol)
   Genes: 563193.3.peg.1339 [g710] and 563193.3.peg.1345 [g711]
2. Tryptophan synthase (indole), reversible (TRPS2r), EC 4.2.1.20
   Indole + L-serine <-> H2O + L-tryptophan  (cytosol)
   Genes: 563193.3.peg.1339 [g710] and 563193.3.peg.1345 [g711]

Ubiquinone Biosynthesis
1. URFGTT, EC 2.1.1.-
   2-Octaprenyl-6-methoxy-1,4-benzoquinone + S-Adenosyl-L-methionine -> 2-Octaprenyl-3-methyl-6-methoxy-1,4-benzoquinone + S-Adenosyl-L-homocysteine + H+  (cytosol)
   Genes: 0000000.0.peg.3186 [g116] or 0000000.0.peg.697 [g117]